Pathway: Nucleotide metabolism - Enterobacter sp. JJBC
KEGG pathway entj01232
Organism: Enterobacter sp. JJBC (Prokaryotes > Bacteria > Enterobacteria > Enterobacter)
Projected from a reference pathway through KEGG orthologs, so not all of it need apply to this organism.
Only part of this genome's gene assignments is listed here.
Class: Pathway map

## Pyrimidine ribonucleotide biosynthesis, UMP => UDP/UTP,CDP/CTP (module M00052, complete in this genome)
1) UMP <=> UDP. ATP + UMP <=> ADP + UDP (R00158, EC 2.7.4.22). Catalysed by uridylate kinase: pyrH (RY075_04660).
2) UDP <=> UTP. ATP + UDP <=> ADP + UTP (R00156, EC 2.7.4.6). Catalysed by nucleoside-diphosphate kinase: ndk (RY075_16740).
3) UTP => CTP. ATP + UTP + Ammonia <=> ADP + Orthophosphate + CTP (R00571, EC 6.3.4.2). Catalysed by CTP synthase: pyrG (RY075_18245). Alternatively: ATP + UTP + L-Glutamine + H2O <=> ADP + Orthophosphate + CTP + L-Glutamate (R00573, EC 6.3.4.2). Catalysed by CTP synthase: pyrG.
4) CTP <=> CDP. ATP + CDP <=> ADP + CTP (R00570, EC 2.7.4.6). Catalysed by nucleoside-diphosphate kinase: ndk.

## Pyrimidine deoxyribonucleotide biosynthesis, UDP => dTTP (module M00938, complete in this genome)
1) UDP <=> dUDP. dUDP + Thioredoxin disulfide + H2O <=> Thioredoxin + UDP (R02018, EC 1.17.4.1). Catalysed by ribonucleoside-diphosphate reductase alpha chain: nrdA (RY075_15730), nrdE (RY075_17740).
2) dUDP <=> dUTP. ATP + dUDP <=> ADP + dUTP (R02331, EC 2.7.4.6). Catalysed by nucleoside-diphosphate kinase: ndk.
3) dUTP => dUMP. dUTP + H2O <=> dUMP + Diphosphate (R02100, EC 3.6.1.23). Catalysed by dUTP diphosphatase: dut (RY075_00685).
4) dUMP => dTMP. Reaction R02101 or R06613.
5) dTMP => dTDP. ATP + dTMP <=> ADP + dTDP (R02094, EC 2.7.4.9). Catalysed by dTMP kinase: tmk (RY075_08705).
6) dTDP <=> dTTP. ATP + dTDP <=> ADP + dTTP (R02093, EC 2.7.4.6). Catalysed by nucleoside-diphosphate kinase: ndk.

## Adenine ribonucleotide biosynthesis, IMP => ADP,ATP (module M00049, complete in this genome)
1) IMP => N6-(1,2-Dicarboxyethyl)-AMP. Reaction R01135.
2) N6-(1,2-Dicarboxyethyl)-AMP => AMP. N6-(1,2-Dicarboxyethyl)-AMP <=> Fumarate + AMP (R01083, EC 4.3.2.2). Catalysed by adenylosuccinate lyase: purB (RY075_08870).
3) AMP <=> ADP. Reaction R00127 or R00333.
4) ADP <=> ATP. ATP + NDP <=> ADP + Nucleoside triphosphate (R00331, EC 2.7.4.6). Catalysed by nucleoside-diphosphate kinase: ndk.

## Deoxyribonucleotide biosynthesis, ADP/GDP/CDP/UDP => dATP/dGTP/dCTP/dUTP (module M00053, partly present)
1) ADP => dADP. dADP + Thioredoxin disulfide + H2O <=> Thioredoxin + ADP (R02017, EC 1.17.4.1). Catalysed by ribonucleoside-diphosphate reductase alpha chain: nrdA, nrdE.
2) dADP <=> dATP. ATP + dADP <=> ADP + dATP (R01137, EC 2.7.4.6). Catalysed by nucleoside-diphosphate kinase: ndk.
3) New starting compound: GDP => dGDP. dGDP + Thioredoxin disulfide + H2O <=> GDP + Thioredoxin (R02019, EC 1.17.4.1). Catalysed by ribonucleoside-diphosphate reductase alpha chain: nrdA, nrdE.
4) dGDP <=> dGTP. ATP + dGDP <=> ADP + dGTP (R01857, EC 2.7.4.6). Catalysed by nucleoside-diphosphate kinase: ndk.
5) New starting compound: CDP => dCDP. dCDP + Thioredoxin disulfide + H2O <=> Thioredoxin + CDP (R02024, EC 1.17.4.1). Catalysed by ribonucleoside-diphosphate reductase alpha chain: nrdA, nrdE.
6) dCDP <=> dCTP. ATP + dCDP <=> ADP + dCTP (R02326, EC 2.7.4.6). Catalysed by nucleoside-diphosphate kinase: ndk.
7) New starting compound: UDP <=> dUDP. Reaction R02018 (nrdA, nrdE), as in step 1 of module M00938.
8) dUDP <=> dUTP. Reaction R02331 (ndk), as in step 2 of module M00938.

## Adenine ribonucleotide degradation, AMP => Urate (module M00958, partly present)
1) AMP => IMP. Reaction R00181.
2) IMP => Inosine. IMP + H2O <=> Inosine + Orthophosphate (R01126, EC 3.1.3.5, 3.1.3.-). Catalysed by 5'-nucleotidase: nagD (RY075_06690); 5'/3'-nucleotidase: surE (RY075_18130); 5'-nucleotidase / UDP-sugar diphosphatase: ushA (RY075_05765); GMP/IMP 5'-nucleotidase: yrfG (RY075_21480).
3) From the substrate of step 1: AMP => Adenosine. AMP + H2O <=> Adenosine + Orthophosphate (R00183, EC 3.1.3.5). Catalysed by 5'-nucleotidase: nagD; 5'/3'-nucleotidase: surE; 5'-nucleotidase / UDP-sugar diphosphatase: ushA.
4) Adenosine => Inosine. Adenosine + H2O <=> Inosine + Ammonia (R01560, EC 3.5.4.4). Catalysed by adenosine deaminase: add (RY075_10215).
5) Inosine <=> Hypoxanthine. Inosine + Orthophosphate <=> Hypoxanthine + alpha-D-Ribose 1-phosphate (R01863, EC 2.4.2.1). Catalysed by purine-nucleoside phosphorylase: deoD (RY075_03805); purine/pyrimidine-nucleoside phosphorylase: ppnP (RY075_05265).
6) Hypoxanthine => Xanthine. Reaction R01768 or R01769.
7) Xanthine => Urate. Reaction R02103 or R02107.

## Guanine ribonucleotide biosynthesis, IMP => GDP,GTP (module M00050, partly present)
1) IMP => Xanthosine 5'-phosphate. Reaction R01130.
2) Xanthosine 5'-phosphate => GMP. ATP + Xanthosine 5'-phosphate + Ammonia <=> AMP + Diphosphate + GMP (R01230, EC 6.3.5.2). Catalysed by GMP synthase (glutamine-hydrolysing): guaA (RY075_16670). Alternatively: ATP + Xanthosine 5'-phosphate + L-Glutamine + H2O <=> AMP + Diphosphate + GMP + L-Glutamate (R01231, EC 6.3.5.2). Catalysed by GMP synthase (glutamine-hydrolysing): guaA.
3) GMP <=> GDP. Reaction R00332.
4) GDP <=> GTP. ATP + GDP <=> ADP + GTP (R00330, EC 2.7.4.6). Catalysed by nucleoside-diphosphate kinase: ndk.

## Guanine ribonucleotide degradation, GMP => Urate (module M00959, partly present)
1) GMP => Guanosine. GMP + H2O <=> Guanosine + Orthophosphate (R01227, EC 3.1.3.5, 3.1.3.-). Catalysed by 5'-nucleotidase: nagD; 5'/3'-nucleotidase: surE; 5'-nucleotidase / UDP-sugar diphosphatase: ushA; GMP/IMP 5'-nucleotidase: yrfG.
2) Guanosine <=> Guanine. Guanosine + Orthophosphate <=> Guanine + alpha-D-Ribose 1-phosphate (R02147, EC 2.4.2.1). Catalysed by purine-nucleoside phosphorylase: deoD; purine/pyrimidine-nucleoside phosphorylase: ppnP.
3) Guanine => Xanthine. Reaction R01676.
4) Xanthine => Urate. Reaction R02103 or R02107.

## Further reactions
AMP => Adenine. AMP + H2O <=> Adenine + D-Ribose 5-phosphate (R00182, EC 3.2.2.4). Catalysed by pyrimidine/purine-5'-nucleotide nucleosidase: ppnN (RY075_18315).
Adenine <=> AMP. AMP + Diphosphate <=> Adenine + 5-Phospho-alpha-D-ribose 1-diphosphate (R00190, EC 2.4.2.7). Catalysed by adenine phosphoribosyltransferase: apt (RY075_05715).
Hypoxanthine => IMP. IMP + Diphosphate <=> Hypoxanthine + 5-Phospho-alpha-D-ribose 1-diphosphate (R01132, EC 2.4.2.8). Catalysed by hypoxanthine phosphoribosyltransferase: hpt (RY075_04445).
dGMP => Deoxyguanosine. dGMP + H2O <=> Deoxyguanosine + Orthophosphate (R01968, EC 3.1.3.5, 3.1.3.89). Catalysed by 5'-nucleotidase: nagD; 5'/3'-nucleotidase: surE; 5'-deoxynucleotidase: yfbR (RY075_15930); 5'-nucleotidase / UDP-sugar diphosphatase: ushA.
Deoxyguanosine <=> Guanine. Deoxyguanosine + Orthophosphate <=> Guanine + 2-Deoxy-D-ribose 1-phosphate (R01969, EC 2.4.2.1). Catalysed by purine-nucleoside phosphorylase: deoD.
Guanine => GMP. GMP + Diphosphate <=> Guanine + 5-Phospho-alpha-D-ribose 1-diphosphate (R01229, EC 2.4.2.22, 2.4.2.8). Catalysed by hypoxanthine phosphoribosyltransferase: hpt; xanthine phosphoribosyltransferase: gpt (RY075_04965).
CMP => Cytosine. CMP + H2O <=> Cytosine + D-Ribose 5-phosphate (R00510, EC 3.2.2.10). Catalysed by pyrimidine/purine-5'-nucleotide nucleosidase: ppnN.
Uracil => UMP. UMP + Diphosphate <=> Uracil + 5-Phospho-alpha-D-ribose 1-diphosphate (R00966, EC 2.4.2.9). Catalysed by uracil phosphoribosyltransferase: upp (RY075_16575).
UMP => Uridine. UMP + H2O <=> Uridine + Orthophosphate (R00963, EC 3.1.3.5, 3.1.3.-). Catalysed by 5'-nucleotidase: nagD; 5'/3'-nucleotidase: surE; pyrimidine 5'-nucleotidase: yjjG (RY075_03750); 5'-nucleotidase / UDP-sugar diphosphatase: ushA.
Uridine => UMP. ATP + Uridine <=> ADP + UMP (R00964, EC 2.7.1.48). Catalysed by uridine kinase: udk (RY075_15115).
UMP => Uracil. UMP + H2O <=> Uracil + D-Ribose 5-phosphate (R12955, EC 3.2.2.10). Catalysed by pyrimidine/purine-5'-nucleotide nucleosidase: ppnN.
Uridine => UMP. GTP + Uridine <=> GDP + UMP (R00968, EC 2.7.1.48). Catalysed by uridine kinase: udk.
Uridine => Uracil. Uridine + H2O <=> Uracil + D-Ribose (R01080, EC 3.2.2.3, 3.2.2.8). Catalysed by pyrimidine-specific ribonucleoside hydrolase: rihA (RY075_06595).
Uridine <=> Uracil. Uridine + Orthophosphate <=> Uracil + alpha-D-Ribose 1-phosphate (R01876, EC 2.4.2.2, 2.4.2.3). Catalysed by uridine phosphorylase: udp (RY075_01090); purine/pyrimidine-nucleoside phosphorylase: ppnP.
CMP => Cytidine. CMP + H2O <=> Cytidine + Orthophosphate (R00511, EC 3.1.3.5, 3.1.3.-). Catalysed by 5'-nucleotidase: nagD; 5'/3'-nucleotidase: surE; pyrimidine 5'-nucleotidase: yjjG; 5'-nucleotidase / UDP-sugar diphosphatase: ushA.
Cytidine => CMP. ATP + Cytidine <=> ADP + CMP (R00513, EC 2.7.1.48). Catalysed by uridine kinase: udk.
CMP <=> CDP. ATP + CMP <=> ADP + CDP (R00512, EC 2.7.4.25). Catalysed by CMP/dCMP kinase: cmk (RY075_07930).
Cytidine => CMP. GTP + Cytidine <=> GDP + CMP (R00517, EC 2.7.1.48). Catalysed by uridine kinase: udk.
Cytidine => Uridine. Cytidine + H2O <=> Uridine + Ammonia (R01878, EC 3.5.4.5). Catalysed by cytidine deaminase: cdd (RY075_15380).
Cytidine => Cytosine. Cytidine + H2O <=> Cytosine + D-Ribose (R02137, EC 3.2.2.8). Catalysed by pyrimidine-specific ribonucleoside hydrolase: rihA.
Cytidine <=> Cytosine. Cytidine + Orthophosphate <=> Cytosine + alpha-D-Ribose 1-phosphate (R02296, EC 2.4.2.2). Catalysed by purine/pyrimidine-nucleoside phosphorylase: ppnP.
dUMP => dUDP. ATP + dUMP <=> ADP + dUDP (R02098, EC 2.7.4.9). Catalysed by dTMP kinase: tmk.
dUMP => Deoxyuridine. dUMP + H2O <=> Deoxyuridine + Orthophosphate (R02102, EC 3.1.3.5, 3.1.3.89, 3.1.3.-). Catalysed by 5'-nucleotidase: nagD; 5'/3'-nucleotidase: surE; 5'-deoxynucleotidase: yfbR; pyrimidine 5'-nucleotidase: yjjG; 5'-nucleotidase / UDP-sugar diphosphatase: ushA.
Deoxyuridine => dUMP. ATP + Deoxyuridine <=> ADP + dUMP (R02099, EC 2.7.1.21). Catalysed by thymidine kinase: tdk (RY075_13270).
dCMP => Deoxycytidine. dCMP + H2O <=> Deoxycytidine + Orthophosphate (R01664, EC 3.1.3.5, 3.1.3.89, 3.1.3.-). Catalysed by 5'-nucleotidase: nagD; 5'/3'-nucleotidase: surE; 5'-deoxynucleotidase: yfbR; pyrimidine 5'-nucleotidase: yjjG; 5'-nucleotidase / UDP-sugar diphosphatase: ushA.
dCMP <=> dCDP. ATP + dCMP <=> ADP + dCDP (R01665, EC 2.7.4.25). Catalysed by CMP/dCMP kinase: cmk.
Deoxycytidine => Deoxyuridine. Deoxycytidine + H2O <=> Deoxyuridine + Ammonia (R02485, EC 3.5.4.5). Catalysed by cytidine deaminase: cdd.
dCTP => dUTP. dCTP + H2O <=> dUTP + Ammonia (R02325, EC 3.5.4.13). Catalysed by dCTP deaminase: dcd (RY075_15110).
dTMP => Thymidine. dTMP + H2O <=> Thymidine + Orthophosphate (R01569, EC 3.1.3.5, 3.1.3.89, 3.1.3.-). Catalysed by 5'-nucleotidase: nagD; 5'/3'-nucleotidase: surE; 5'-deoxynucleotidase: yfbR; pyrimidine 5'-nucleotidase: yjjG; 5'-nucleotidase / UDP-sugar diphosphatase: ushA.
Thymidine => dTMP. ATP + Thymidine <=> ADP + dTMP (R01567, EC 2.7.1.21). Catalysed by thymidine kinase: tdk.
dTMP => Thymine. dTMP + H2O <=> Thymine + 2-Deoxy-D-ribose 1-phosphate (R12956, EC 3.2.2.10). Catalysed by pyrimidine/purine-5'-nucleotide nucleosidase: ppnN.
Thymidine <=> Thymine. Thymidine + Orthophosphate <=> Thymine + 2-Deoxy-D-ribose 1-phosphate (R01570, EC 2.4.2.2, 2.4.2.4). Catalysed by thymidine phosphorylase: deoA (RY075_03795); purine/pyrimidine-nucleoside phosphorylase: ppnP.
dTTP => dTMP. dTTP + H2O <=> dTMP + Diphosphate (R11323, EC 3.6.1.9). Catalysed by nucleoside triphosphate diphosphatase: mazG (RY075_18250).
Adenosine <=> Adenine. Adenosine + Orthophosphate <=> Adenine + alpha-D-Ribose 1-phosphate (R01561, EC 2.4.2.1). Catalysed by purine-nucleoside phosphorylase: deoD; purine/pyrimidine-nucleoside phosphorylase: ppnP.
Xanthine => Xanthosine 5'-phosphate. Xanthosine 5'-phosphate + Diphosphate <=> Xanthine + 5-Phospho-alpha-D-ribose 1-diphosphate (R02142, EC 2.4.2.22, 2.4.2.8). Catalysed by hypoxanthine phosphoribosyltransferase: hpt; xanthine phosphoribosyltransferase: gpt.
Xanthosine 5'-phosphate => Xanthosine. Xanthosine 5'-phosphate + H2O <=> Xanthosine + Orthophosphate (R02719, EC 3.1.3.5). Catalysed by 5'-nucleotidase: nagD; 5'/3'-nucleotidase: surE; 5'-nucleotidase / UDP-sugar diphosphatase: ushA.
Xanthosine <=> Xanthine. Xanthosine + Orthophosphate <=> Xanthine + alpha-D-Ribose 1-phosphate (R02297, EC 2.4.2.1). Catalysed by purine-nucleoside phosphorylase: deoD; purine/pyrimidine-nucleoside phosphorylase: ppnP.
ATP => AMP. ATP + H2O <=> AMP + Diphosphate (R00087, EC 3.6.1.9). Catalysed by nucleoside triphosphate diphosphatase: mazG.
ATP => dATP. ATP + Formate <=> dATP + CO2 + H2O (R11634, EC 1.1.98.6). Catalysed by ribonucleoside-triphosphate reductase (formate): nrdD (RY075_03060).
GTP => GMP. GTP + H2O <=> GMP + Diphosphate (R00426, EC 3.6.1.9). Catalysed by nucleoside triphosphate diphosphatase: mazG.
GTP => dGTP. GTP + Formate <=> dGTP + CO2 + H2O (R11633, EC 1.1.98.6). Catalysed by ribonucleoside-triphosphate reductase (formate): nrdD.
UTP => UMP. UTP + H2O <=> UMP + Diphosphate (R00662, EC 3.6.1.9). Catalysed by nucleoside triphosphate diphosphatase: mazG.
UTP => dUTP. UTP + Formate <=> dUTP + CO2 + H2O (R11635, EC 1.1.98.6). Catalysed by ribonucleoside-triphosphate reductase (formate): nrdD.
CTP => CMP. CTP + H2O <=> CMP + Diphosphate (R00515, EC 3.6.1.9). Catalysed by nucleoside triphosphate diphosphatase: mazG.
CTP => dCTP. CTP + Formate <=> dCTP + CO2 + H2O (R11636, EC 1.1.98.6). Catalysed by ribonucleoside-triphosphate reductase (formate): nrdD.
dIDP <=> dITP. ATP + dIDP <=> ADP + dITP (R03530, EC 2.7.4.6). Catalysed by nucleoside-diphosphate kinase: ndk.
2'-Deoxyinosine 5'-phosphate => Deoxyinosine. 2'-Deoxyinosine 5'-phosphate + H2O <=> Deoxyinosine + Orthophosphate (R12958, EC 3.1.3.5, 3.1.3.89). Catalysed by 5'-nucleotidase: nagD; 5'/3'-nucleotidase: surE; 5'-deoxynucleotidase: yfbR; 5'-nucleotidase / UDP-sugar diphosphatase: ushA.
Deoxyinosine <=> Hypoxanthine. Deoxyinosine + Orthophosphate <=> Hypoxanthine + 2-Deoxy-D-ribose 1-phosphate (R02748, EC 2.4.2.1). Catalysed by purine-nucleoside phosphorylase: deoD.
IDP <=> ITP. ATP + IDP <=> ADP + ITP (R00722, EC 2.7.4.6). Catalysed by nucleoside-diphosphate kinase: ndk.
dAMP => Deoxyadenosine. dAMP + H2O <=> Deoxyadenosine + Orthophosphate (R02088, EC 3.1.3.5, 3.1.3.89). Catalysed by 5'-nucleotidase: nagD; 5'/3'-nucleotidase: surE; 5'-deoxynucleotidase: yfbR; 5'-nucleotidase / UDP-sugar diphosphatase: ushA.
Deoxyadenosine => Deoxyinosine. Deoxyadenosine + H2O <=> Deoxyinosine + Ammonia (R02556, EC 3.5.4.4). Catalysed by adenosine deaminase: add.
Deoxyadenosine <=> Adenine. Deoxyadenosine + Orthophosphate <=> Adenine + 2-Deoxy-D-ribose 1-phosphate (R02557, EC 2.4.2.1). Catalysed by purine-nucleoside phosphorylase: deoD.

## Modules complete in this genome
Adenine ribonucleotide biosynthesis, IMP => ADP,ATP (M00049)
Pyrimidine ribonucleotide biosynthesis, UMP => UDP/UTP,CDP/CTP (M00052)
Pyrimidine deoxyribonucleotide biosynthesis, UDP => dTTP (M00938)
